1316410.3 (emmamglass/Bacterial_Pathogens_GENRE_Database): Sphingolipid metabolism
Organism: Streptococcus sp. HSISS1
3 reactions and 3 genes.
The model file names no subsystems; reactions are grouped by the subsystem or pathway that their identifiers have in BiGG, VMH, KEGG or MetaCyc, so a group may be only a fragment of its pathway.
The model names genes by KEGG entries, such as vir:X953_15095. These are probably homologs, not this organism's own genes.

1. Sulfatide sulfohydrolase, EC 3.1.6.1, 3.1.6.8
   Sulfatide + H2O ⇌ Cerebroside + Sulfate + H+  (cytosol)
   Genes: vir:X953_15095

2. R06099, EC 3.2.1.23
   LacCer + H2O ⇌ alpha-D-Galactose + Glucocerebroside  (cytosol)
   Genes: ssah:HSISS4_01237

3. Sphinganine Nadp 3 Oxidoreductase, EC 1.1.1.102
   Sphinganine + NADP ⇌ 3-Dehydrosphinganine + NADPH + H+  (cytosol)
   Genes: lfs:HFV01_11640

Genes: vir:X953_15095, ssah:HSISS4_01237, lfs:HFV01_11640